Cardiolipin Biosynthesis CL(14:0/a-17:0/i-20:0/i-24:0) (PW204579)

Organism: Homo sapiens
Category: Metabolic

Description
Cardiolipin (CL) is an important component of the inner mitochondrial membrane where it constitutes about 20% of the total lipid composition. It is essential for the optimal function of numerous enzymes that are involved in mitochondrial energy metabolism (Wikipedia). Cardiolipin biosynthesis occurs mainly in the mitochondria, but there also exists an alternative synthesis route for CDP-diacylglycerol that takes place in the endoplasmic reticulum. This second route may supplement this pathway. All membrane-localized enzymes are coloured dark green in the image. First, dihydroxyacetone phosphate (or glycerone phosphate) from glycolysis is used by the cytosolic enzyme glycerol-3-phosphate dehydrogenase [NAD(+)] to synthesize sn-glycerol 3-phosphate. Second, the mitochondrial outer membrane enzyme glycerol-3-phosphate acyltransferase esterifies an acyl-group to the sn-1 position of sn-glycerol 3-phosphate to form 1-acyl-sn-glycerol 3-phosphate (lysophosphatidic acid or LPA). Third, the enzyme 1-acyl-sn-glycerol-3-phosphate acyltransferase converts LPA into phosphatidic acid (PA or 1,2-diacyl-sn-glycerol 3-phosphate) by esterifying an acyl-group to the sn-2 position of the glycerol backbone. PA is then transferred to the inner mitochondrial membrane to continue cardiolipin synthesis. Fourth, magnesium-dependent phosphatidate cytidylyltransferase catalyzes the conversion of PA into CDP-diacylglycerol. Fifth, CDP-diacylglycerol--glycerol-3-phosphate 3-phosphatidyltransferase synthesizes phosphatidylglycerophosphate (PGP). Sixth, phosphatidylglycerophosphatase and protein-tyrosine phosphatase dephosphorylates PGP to form phosphatidylglycerol (PG). Last, cardiolipin synthase catalyzes the synthesis of cardiolipin by transferring a phosphatidyl group from a second CDP-diacylglycerol to PG. It requires a divalent metal cation cofactor.

Reactions among these elements
1. Dihydroxyacetone phosphate + NADH => Glycerol 3-phosphate + NAD; catalysed by Glycerol-3-phosphate dehydrogenase [NAD(+)], cytoplasmic (GPD1)
2. Tetradecanoyl-CoA  + Glycerol 3-phosphate => Coenzyme A + LysoPA(14:0/0:0); catalysed by Glycerol-3-phosphate acyltransferase (GPAM), glycerol-3-phosphate acyltransferase

Proteins
Glycerol-3-phosphate dehydrogenase [NAD(+)], cytoplasmic (GPD1, P21695); 1-Acyl-sn-glycerol-3-phosphate acyltransferase epsilon (AGPAT5, Q9NUQ2); Phosphatidate cytidylyltransferase 2 (CDS2, O95674); CDP-diacylglycerol--glycerol-3-phosphate 3-phosphatidyltransferase, mitochondrial (PGS1, Q32NB8); Phosphatidylglycerophosphatase and protein-tyrosine phosphatase 1 (PTPMT1, Q8WUK0); Cardiolipin synthase (CRLS1, Q9UJA2); Glycerol-3-phosphate acyltransferase

Genes in the diagram
GPAM

Metabolites
Anteisoheptadecanoyl-CoA; CDP-DG(i-20:0/i-24:0); Coenzyme A; Cytidine monophosphate; Cytidine triphosphate; Dihydroxyacetone phosphate; Glycerol 3-phosphate; Hydrogen Ion; LysoPA(14:0/0:0); NAD; NADH; PG(16:0/16:0); Phosphate; Pyrophosphate; Tetradecanoyl-CoA ; Water

References
PMID 16678169, PMID 21173190, PMID 22409430, PMID 18238778